M_barkeri_model_iMG746_trimmed (MathCancer/PhysiCell): Coenzyme B Biosynthesis
Organism: an organism or community that the file does not name
17 reactions and 10 genes.

1. alpha ketoglutarateCoA ligase, EC 4.1.3
   Acetyl-CoA + 2-Oxoglutarate → Coenzyme-A + H + trans-homoaconitate  (cytoplasm)
   Genes: Mbar_A0942 or Mbar_A2192

2. trans homoaconitate hydrolase
   H2O + trans-homoaconitate → S-homocitrate  (cytoplasm)

3. S homocitrate dehydratase
   S-homocitrate → H2O + cis-homoaconitate  (cytoplasm)
   Genes: (Mbar_A0244 or Mbar_A1338 or Mbar_A2270) and (Mbar_A1961 or Mbar_A2167)

4. cis homoaconitate hydrolase
   H2O + cis-homoaconitate → threo-isohomocitrate  (cytoplasm)
   Genes: Mbar_A0714 or (Mbar_A0244 and Mbar_A1961)

5. threo isohomocitrate dehydrogenase
   threo-isohomocitrate + Nicotinamide-adenine-dinucleotide → CO2 + Nicotinamide-adenine-dinucleotide--reduced + 2-oxohexanedioic-acid  (cytoplasm)
   Genes: Mbar_A1339

6. 7 mercaptoheptanoate synthase
   7-oxoheptanoic-acid + L-Cysteine + H + Nicotinamide-adenine-dinucleotide--reduced → 7-mercaptoheptanoic-acid + Nicotinamide-adenine-dinucleotide + L-Serine  (cytoplasm)

7. 7 mercaptoheptanoylthreonine synthase
   7-mercaptoheptanoic-acid + ATP + L-Threonine → 7-mercaptoheptanoylthreonine + ADP + H + Phosphate  (cytoplasm)

8. coenzyme b synthatse, EC 2.7.1.-
   7-mercaptoheptanoylthreonine + ATP → ADP + coenzyme-b + H  (cytoplasm)
   Genes: Mbar_A0806

9. threo iso homo 2citrate dehydrogenase
   Nicotinamide-adenine-dinucleotide + -threo-iso-homo-2citrate → CO2 + Nicotinamide-adenine-dinucleotide--reduced + 2-oxoheptanedioic-acid  (cytoplasm)
   Genes: Mbar_A1339

10. alpha ketopimelateCoA ligase
   Acetyl-CoA + H2O + 2-oxoheptanedioic-acid → R--homo-3citrate + Coenzyme-A + H  (cytoplasm)
   Genes: Mbar_A0942 or Mbar_A2192

11. R  homo 3citrate dehydratase, EC 4.2.1.114
   R--homo-3citrate → H2O + cis-homo-3aconitate  (cytoplasm)
   Genes: Mbar_A0714 or (Mbar_A0244 and Mbar_A1961)

12. cis homo 3aconitate hydrolase, EC 4.2.1.114
   H2O + cis-homo-3aconitate → -threo-iso-homo-3citrate  (cytoplasm)
   Genes: Mbar_A0714 or (Mbar_A0244 and Mbar_A1961)

13. threo iso homo 3citrate dehydrogenase
   Nicotinamide-adenine-dinucleotide + -threo-iso-homo-3citrate → 2-oxooctanedioic-acid + CO2 + Nicotinamide-adenine-dinucleotide--reduced  (cytoplasm)
   Genes: Mbar_A1339

14. alpha ketosubmerate decarboxylase
   2-oxooctanedioic-acid + H → 7-oxoheptanoic-acid + CO2  (cytoplasm)

15. alpha ketoadipateCoA ligase
   Acetyl-CoA + H2O + 2-oxohexanedioic-acid → R--homo-2citrate + Coenzyme-A + H  (cytoplasm)
   Genes: Mbar_A0942 or Mbar_A2192

16. R  homo 2citrate dehydratase, EC 4.2.1.114
   R--homo-2citrate → cis-homo-2aconitate + H2O  (cytoplasm)
   Genes: Mbar_A0714 or (Mbar_A0244 and Mbar_A1961)

17. cis homo 2aconitate hydrolase, EC 4.2.1.114
   cis-homo-2aconitate + H2O → -threo-iso-homo-2citrate  (cytoplasm)
   Genes: Mbar_A0714 or (Mbar_A0244 and Mbar_A1961)